One subsystem of 82541.19 (emmamglass/ProbioticsAndWomensHealth), a genome-scale metabolic model of Cupriavidus gilardii: 13 reactions and 29 genes.
The model file names no subsystems; reactions are grouped by the subsystem or pathway that their identifiers have in BiGG, VMH, KEGG or MetaCyc, so a group may be only a fragment of its pathway.
Gene identifiers with a prefix, such as cgd:CR3_1144, appear to be sequence matches in KEGG and can belong to other species.

reaction | equation | compartment | EC | gene rule | PMID
N-Succinyl-LL-2,6-diaminoheptanedioate amidohydrolase | N-Succinyl-L-2,6-diaminopimelate + H2O <=> Succinate + LL-2,6-Diaminopimelate | cytosol | 3.5.1.18 | cgd:CR3_1144 or brn:D1F64_11695 or psuu:Psuf_059950 | -
DAPE | LL-2,6-Diaminopimelate <=> meso-2,6-Diaminopimelate | cytosol | 5.1.1.7 | cgd:CR3_0131 | -
Udp-N-Acetylmuramoyl-L-Alanyl-D-Glutamate:(L)-Meso-2,6-Diaminoheptanedioate Gamma-Ligase (Adp-Forming) | UDP-N-acetylmuramoyl-L-alanyl-D-glutamate + ATP + meso-2,6-Diaminopimelate => UDP-N-acetylmuramoyl-L-alanyl-D-gamma-glutamyl-meso-2-6-diaminopimelate + ADP + Phosphate + H+ | cytosol | 6.3.2.13 | cgd:CR3_2413 or mrm:A7982_03229 | -
UDP-N-acetylmuramoyl-L-alanyl-D-glutamyl-meso-2,6-diaminopimeloyl-D-alanyl-D-alanine synthetase | Ala-Ala + UDP-N-acetylmuramoyl-L-alanyl-D-gamma-glutamyl-meso-2-6-diaminopimelate + ATP <=> UDP-N-acetylmuramoyl-L-alanyl-D-glutamyl-6-carboxy-L-lysyl-D-alanyl- D-alanine + ADP + Phosphate + H+ | cytosol | 6.3.2.10, 6.3.2.15 | hmo:HM1_1592 or net:Neut_0908 or cgd:CR3_2412 or halk:CUU95_12670 | -
DAP-decarboxylase | H+ + meso-2,6-Diaminopimelate => CO2 + L-Lysine | cytosol | 4.1.1.20 | cgd:CR3_2548 | -
N6-(L-1,3-Dicarboxypropyl)-L-Lysine:Nad+ Oxidoreductase (L-Lysine-Forming) | Saccharopine + H2O + NAD <=> NADH + 2-Oxoglutarate + L-Lysine + H+ | cytosol | 1.5.1.7 | bxe:Bxe_A1992 | -
2-Aminoadipic Aminotransferase | L-2-Aminoadipate + 2-Oxoglutarate <=> 2-Oxoadipate + L-Glutamate | cytosol | 2.6.1.39 | ccup:BKK81_15055 or ctm:Cabther_A1999 or dai:Desaci_2415 or sti:Sthe_2225 or cgd:CR3_1925 or dfg:B0537_08985 or ccup:BKK81_26205 or kbs:EPA93_25850 or dgi:Desgi_0526 | -
N-Succinyl-L-2,6-Diaminoheptanedioate:2-Oxoglutarate Amino-Transferase | 2-Oxoglutarate + N-Succinyl-L-2,6-diaminopimelate <=> L-Glutamate + N-Succinyl-L-2-amino-6-oxopimelate | cytosol | 2.6.1.17 | cnc:CNE_1c20030 or cgd:CR3_2216 | -
Succinyl-Coa:2,3,4,5-Tetrahydropyridine-2,6-Dicarboxylate N-Succinyltransferase | tetrahydrodipicolinate + H2O + Succinyl-CoA <=> N-Succinyl-L-2-amino-6-oxopimelate + CoA | cytosol | 2.3.1.117 | cgd:CR3_1147 | -
Ll-Dap Aminotransferase | 2-Oxoglutarate + LL-2,6-Diaminopimelate => H2O + L-Glutamate + H+ + tetrahydrodipicolinate | cytosol | 2.6.1.83 | mhaz:BHR79_06720 | -
(S)-2,3,4,5-tetrahydropyridine-2,6-dicarboxylate:NAD(P)+ oxidoreductase | NAD + tetrahydrodipicolinate <=> Dihydrodipicolinate + NADH + H+ | cytosol | 1.3.1.26 | cgd:CR3_2488 or cgd:CR3_2326 | -
(S)-2,3,4,5-tetrahydropyridine-2,6-dicarboxylate:NAD(P)+ oxidoreductase | NADP + tetrahydrodipicolinate <=> NADPH + H+ + Dihydrodipicolinate | cytosol | 1.3.1.26 | cgd:CR3_2488 or cgd:CR3_2326 | -
Acetyl-CoA:L-2,3,4,5-tetrahydrodipicolinate N2-acetyltransferase | H2O + Acetyl-CoA + tetrahydrodipicolinate <=> L-2-Acetamido-6-oxopimelate + CoA | cytosol | 2.3.1.89 | fsy:FsymDg_1057 or fre:Franean1_5884 | -

Subsystem: Lysine biosynthesis